KBase model GCF_000014265.1: genome-scale metabolic model of Trichodesmium erythraeum IMS101

The model has 1008 reactions, 965 metabolites and 722 genes. Metabolites by compartment: cytosol 888, extracellular space 77.
The model file names no subsystems; reactions are grouped by the subsystem or pathway that their identifiers have in BiGG, VMH, KEGG or MetaCyc, so a group may be only a fragment of its pathway.

Subsystems (reactions, genes):
- Reactions with no subsystem: 197, 199
- Exchange and demand reactions: 79, 0
- Transport: 50, 28
- Porphyrin and chlorophyll metabolism: 48, 46
- Glycerophospholipid metabolism: 43, 12
- Purine metabolism: 40, 50
- Pyrimidine metabolism: 34, 27
- Fatty acid biosynthesis: 30, 22
- Glycolysis / Gluconeogenesis: 19, 28
- Phenylalanine, tyrosine and tryptophan biosynthesis: 19, 19
- Transport, Inner Membrane: 18, 18
- Ubiquinone and other terpenoid-quinone biosynthesis: 18, 13
- Lipopolysaccharide biosynthesis: 18, 5
- Folate biosynthesis: 17, 23
- Oxidative Phosphorylation: 17, 18
- Arginine and proline metabolism: 17, 16
- Cysteine and methionine metabolism: 16, 19
- Glycine, serine and threonine metabolism: 16, 20
- Terpenoid backbone biosynthesis: 13, 10
- Pentose phosphate pathway: 13, 15
- Alanine, aspartate and glutamate metabolism: 12, 26
- Amino sugar and nucleotide sugar metabolism: 12, 12
- Pantothenate and CoA biosynthesis: 11, 6
- Histidine metabolism: 11, 16
- Lipopolysaccharide Biosynthesis / Recycling: 10, 2
- Riboflavin metabolism: 9, 6
- Nicotinate and nicotinamide metabolism: 9, 11
- Valine, leucine and isoleucine biosynthesis: 9, 7
- Glyoxylate and dicarboxylate metabolism: 9, 12
- Inorganic Ion Transport and Metabolism: 8, 12
- Lysine biosynthesis: 8, 5
- Peptidoglycan biosynthesis: 7, 4
- Vitamin B6 metabolism: 7, 7
- Citrate cycle (TCA cycle): 7, 6
- Thiamine metabolism: 6, 5
- One carbon pool by folate: 6, 3
- Starch and sucrose metabolism: 6, 6
- Pyruvate metabolism: 6, 8
- Cofactor and Prosthetic Group Biosynthesis: 5, 9
- Fructose and mannose metabolism: 5, 7
- Streptomycin biosynthesis: 5, 9
- Alternate Carbon Metabolism: 5, 7
- Carbon fixation in photosynthetic organisms: 5, 8
- Glutathione metabolism: 4, 8
- Nitrogen metabolism: 4, 6
- Glycerolipid metabolism: 4, 8
- Propanoate metabolism: 4, 3
- Lysine degradation: 3, 2
- Carotenoid biosynthesis: 3, 1
- Methane metabolism: 3, 5
- Transport, extracellular: 3, 3
- Valine, leucine and isoleucine degradation: 3, 1
- D-Glutamine and D-glutamate metabolism: 3, 3
- Naphthalene degradation: 3, 1
- beta-Alanine metabolism: 3, 6
- Tryptophan metabolism: 2, 2
- Phenylalanine metabolism: 2, 3
- Sulfur metabolism: 2, 1
- Galactose metabolism: 2, 3
- superpathway of chorismate metabolism: 2, 2
- Citric Acid Cycle: 2, 2
- Tyrosine metabolism: 2, 2
- Lipid A-core biosynthesis (E. coli K-12): 2, 1
- adenosylcobalamin biosynthesis II (aerobic): 2, 2
- D-Alanine metabolism: 2, 1
- aerobic respiration I (cytochrome c): 2, 5
- long-chain fatty acid activation: 2, 5
- Biotin metabolism: 2, 2
- superpathway of (Kdo)2-lipid A biosynthesis: 1, 1
- (aminomethyl)phosphonate degradation: 1, 1
- Cysteine Metabolism: 1, 1
- Polycyclic aromatic hydrocarbon degradation: 1, 1
- Transport, Vacuolar: 1, 0
- Purine and Pyrimidine Biosynthesis: 1, 1
- Cyanoamino acid metabolism: 1, 2
- Butirosin and neomycin biosynthesis: 1, 1
- Teichoic acid biosynthesis: 1, 1
- superpathway of phospholipid biosynthesis I (bacteria): 1, 3
- Peptidoglycan Metabolism: 1, 1
- Pentose and glucuronate interconversions: 1, 2
- Transport, periplasmatic: 1, 1
- Lipoic acid metabolism: 1, 1
- superoxide radicals degradation: 1, 1
- Dioxin degradation: 1, 1
- Oxidoreduction of electron transfer metabolites: 1, 5
- rubber biosynthesis: 1, 1
- heterolactic fermentation: 1, 1
- ATP biosynthesis: 1, 6
- Butanoate metabolism: 1, 5
- ophiobolin F biosynthesis: 1, 1
- enterobacterial common antigen biosynthesis: 1, 1
- Quinone Biosynthesis: 1, 1
- Selenocompound metabolism: 1, 1
- Benzoate degradation: 1, 1
- Taurine and hypotaurine metabolism: 1, 1
- Carbon fixation pathways in prokaryotes: 1, 2
- Channel-type facilitator: 1, 2
- Nucleotide Metabolism: 1, 1
- Aminobenzoate degradation: 1, 12
- superpathway of histidine, purine, and pyrimidine biosynthesis: 1, 1
- Transport, Outer Membrane Porin: 1, 5
- sedoheptulose bisphosphate bypass: 1, 1
- pentose phosphate pathway (oxidative branch) I: 1, 1
- Fatty acid activation: 1, 5
- Lipids: 1, 0
- L-leucine degradation I: 1, 0
- L-isoleucine degradation I: 1, 0
- Fatty acid synthesis: 1, 0
- Valine, leucine, and isoleucine metabolism: 1, 0
- L-lysine biosynthesis I: 1, 0

Biomass reaction GramNegativeBiomass auto biomass: 35.5403 H2O + 40.1102 ATP + 0.00309647 NAD + 0.00309647 NADP + 0.00309647 CoA + 0.00309647 FAD + 0.00309647 Pyridoxal phosphate + 0.00309647 S-Adenosyl-L-methionine + 0.219088 L-Glutamate + 0.00309647 Heme + 0.00309647 Mn2+ + 0.50987 Glycine + 0.00309647 Zn2+ + 0.427934 L-Alanine + 0.135407 GTP + 0.285438 L-Lysine + 0.200831 L-Aspartate + 0.00309647 GSH + 0.00309647 Sulfate + 0.246697 L-Arginine + 0.0841036 CTP + 0.219088 L-Glutamine + 0.179456 L-Serine + 0.00309647 TPP + 0.00309647 Cu2+ + 0.127801 L-Methionine + 0.0908319 UTP + 0.00309647 Ca2+ + 0.0472019 L-Tryptophan + 0.154519 L-Phenylalanine + 0.120677 L-Tyrosine + 0.0761465 L-Cysteine + 0.00309647 Tetrahydrofolate + 0.00309647 Cl- + 0.375389 L-Leucine + 0.0211187 dATP + 0.00309647 Putrescine + 0.0792636 L-Histidine + 0.184355 L-Proline + 0.200831 L-Asparagine + 0.00309647 Co2+ + 0.352233 L-Valine + 0.211073 L-Threonine + 0.00309647 Calomide + 0.00309647 10-Formyltetrahydrofolate + 0.00309647 K+ + 0.00309647 Riboflavin + 0.0109279 dGTP + 0.00309647 Mg + 0.00309647 Spermidine + 0.241799 L-Isoleucine + 0.00309647 5-Methyltetrahydrofolate + 0.0109279 dCTP + 0.0211187 TTP + 0.00309647 Siroheme + 0.0250106 Bactoprenyl diphosphate + 0.00309647 Fe2+ + 0.00309647 fe3 + 0.00309647 ACP + 0.00309647 2-Demethylmenaquinone 8 + 0.0250106 core oligosaccharide lipid A + 0.00309647 Menaquinone 8 + 0.010648 phosphatidylethanolamine dioctadecanoyl + 0.010648 Phosphatidylglycerol dioctadecanoyl + 0.00309647 Ubiquinone-8 + 0.0250106 Peptidoglycan polymer (n subunits) + 0.010648 Diisoheptadecanoylphosphatidylethanolamine + 0.010648 Dianteisoheptadecanoylphosphatidylethanolamine + 0.010648 Diisoheptadecanoylphosphatidylglycerol + 0.010648 Dianteisoheptadecanoylphosphatidylglycerol + 0.010648 Stearoylcardiolipin (B. subtilis) + 0.010648 Isoheptadecanoylcardiolipin (B. subtilis) + 0.010648 Anteisoheptadecanoylcardiolipin (B. subtilis) + Protein biosynthesis + DNA replication + RNA transcription => 40 ADP + 39.9969 Phosphate + 0.484611 PPi + 40 H+ + 0.00309647 Dimethylbenzimidazole + 0.00309647 Cobinamide + Biomass + 0.00309647 apo-ACP + 0.0250106 Peptidoglycan polymer (n-1 subunits)